A KEGG organism pathway
Organism: Hydrogenobacter thermophilus (Prokaryotes > Bacteria > Aquificota > Hydrogenobacter)
Genes are placed on KEGG's reference pathway by orthology. The organism may not use every step.

Reaction sequence 1:
1) ADP => dADP. dADP + Thioredoxin disulfide + H2O <=> Thioredoxin + ADP (R02017, EC 1.17.4.1). Catalysed by ribonucleoside-diphosphate reductase alpha chain: Hydth_0025; ribonucleoside-diphosphate reductase beta chain: Hydth_0026.
2) dADP <=> dATP. ATP + dADP <=> ADP + dATP (R01137, EC 2.7.4.6). Catalysed by nucleoside-diphosphate kinase: Hydth_0067.
3) New starting compound: GDP => dGDP. dGDP + Thioredoxin disulfide + H2O <=> GDP + Thioredoxin (R02019, EC 1.17.4.1). Catalysed by ribonucleoside-diphosphate reductase alpha chain: Hydth_0025; ribonucleoside-diphosphate reductase beta chain: Hydth_0026.
4) dGDP <=> dGTP. ATP + dGDP <=> ADP + dGTP (R01857, EC 2.7.4.6). Catalysed by nucleoside-diphosphate kinase: Hydth_0067.
5) New starting compound: CDP => dCDP. dCDP + Thioredoxin disulfide + H2O <=> Thioredoxin + CDP (R02024, EC 1.17.4.1). Catalysed by ribonucleoside-diphosphate reductase alpha chain: Hydth_0025; ribonucleoside-diphosphate reductase beta chain: Hydth_0026.
6) dCDP <=> dCTP. ATP + dCDP <=> ADP + dCTP (R02326, EC 2.7.4.6). Catalysed by nucleoside-diphosphate kinase: Hydth_0067.
7) New starting compound: UDP <=> dUDP. dUDP + Thioredoxin disulfide + H2O <=> Thioredoxin + UDP (R02018, EC 1.17.4.1). Catalysed by ribonucleoside-diphosphate reductase alpha chain: Hydth_0025; ribonucleoside-diphosphate reductase beta chain: Hydth_0026.
8) dUDP <=> dUTP. ATP + dUDP <=> ADP + dUTP (R02331, EC 2.7.4.6). Catalysed by nucleoside-diphosphate kinase: Hydth_0067.

Reaction sequence 2:
1) UDP <=> dUDP. Reaction R02018 (Hydth_0025, Hydth_0026), as in step 7 of reaction sequence 1.
2) dUDP <=> dUTP. Reaction R02331 (Hydth_0067), as in step 8 of reaction sequence 1.
3) dUTP => dUMP. dUTP + H2O <=> dUMP + Diphosphate (R02100, EC 3.6.1.23). Catalysed by dUTP diphosphatase: Hydth_1167.
4) dUMP => dTMP. 5,10-Methylenetetrahydrofolate + dUMP + NADPH + H+ <=> Tetrahydrofolate + dTMP + NADP+ (R06613, EC 2.1.1.148). Catalysed by thymidylate synthase (FAD): Hydth_1360.
5) dTMP => dTDP. ATP + dTMP <=> ADP + dTDP (R02094, EC 2.7.4.9). Catalysed by dTMP kinase: Hydth_1657.
6) dTDP <=> dTTP. ATP + dTDP <=> ADP + dTTP (R02093, EC 2.7.4.6). Catalysed by nucleoside-diphosphate kinase: Hydth_0067.

Reaction sequence 3:
1) IMP => Xanthosine 5'-phosphate. IMP + NAD+ + H2O <=> Xanthosine 5'-phosphate + NADH + H+ (R01130, EC 1.1.1.205). Catalysed by IMP dehydrogenase: Hydth_0318.
2) Xanthosine 5'-phosphate => GMP. ATP + Xanthosine 5'-phosphate + Ammonia <=> AMP + Diphosphate + GMP (R01230, EC 6.3.5.2). Catalysed by GMP synthase (glutamine-hydrolysing): Hydth_1306. Alternatively: ATP + Xanthosine 5'-phosphate + L-Glutamine + H2O <=> AMP + Diphosphate + GMP + L-Glutamate (R01231, EC 6.3.5.2). Catalysed by GMP synthase (glutamine-hydrolysing): Hydth_1306.
3) GMP <=> GDP. ATP + GMP <=> ADP + GDP (R00332, EC 2.7.4.8). Catalysed by guanylate kinase: Hydth_0166.
4) GDP <=> GTP. ATP + GDP <=> ADP + GTP (R00330, EC 2.7.4.6). Catalysed by nucleoside-diphosphate kinase: Hydth_0067.

Reaction sequence 4:
1) UMP <=> UDP. ATP + UMP <=> ADP + UDP (R00158, EC 2.7.4.22). Catalysed by uridylate kinase: Hydth_0691.
2) UDP <=> UTP. ATP + UDP <=> ADP + UTP (R00156, EC 2.7.4.6). Catalysed by nucleoside-diphosphate kinase: Hydth_0067.
3) UTP => CTP. ATP + UTP + Ammonia <=> ADP + Orthophosphate + CTP (R00571, EC 6.3.4.2). Catalysed by CTP synthase: Hydth_1443. Alternatively: ATP + UTP + L-Glutamine + H2O <=> ADP + Orthophosphate + CTP + L-Glutamate (R00573, EC 6.3.4.2). Catalysed by CTP synthase: Hydth_1443.
4) CTP <=> CDP. ATP + CDP <=> ADP + CTP (R00570, EC 2.7.4.6). Catalysed by nucleoside-diphosphate kinase: Hydth_0067.

Reaction sequence 5:
1) IMP => N6-(1,2-Dicarboxyethyl)-AMP. GTP + IMP + L-Aspartate <=> GDP + Orthophosphate + N6-(1,2-Dicarboxyethyl)-AMP (R01135, EC 6.3.4.4). Catalysed by adenylosuccinate synthase: Hydth_0418.
2) N6-(1,2-Dicarboxyethyl)-AMP => AMP. N6-(1,2-Dicarboxyethyl)-AMP <=> Fumarate + AMP (R01083, EC 4.3.2.2). Catalysed by adenylosuccinate lyase: Hydth_1412.
3) AMP <=> ADP. ATP + AMP <=> 2 ADP (R00127, EC 2.7.4.3). Catalysed by adenylate kinase: Hydth_0723.
4) ADP <=> ATP. ATP + NDP <=> ADP + Nucleoside triphosphate (R00331, EC 2.7.4.6). Catalysed by nucleoside-diphosphate kinase: Hydth_0067.

Reaction sequence 6 (genes listed for only part of it):
1) AMP => IMP. Reaction R00181. No gene is listed for this step.
2) IMP => Inosine. IMP + H2O <=> Inosine + Orthophosphate (R01126, EC 3.1.3.5). Catalysed by 5'/3'-nucleotidase: Hydth_0785.
3) From the substrate of step 1: AMP => Adenosine. AMP + H2O <=> Adenosine + Orthophosphate (R00183, EC 3.1.3.5). Catalysed by 5'/3'-nucleotidase: Hydth_0785.
4) Adenosine => Inosine. Adenosine + H2O <=> Inosine + Ammonia (R01560, EC 3.5.4.4). Catalysed by purine-nucleoside/S-methyl-5'-thioadenosine phosphorylase / adenosine deaminase: Hydth_1570.
5) Inosine <=> Hypoxanthine. Inosine + Orthophosphate <=> Hypoxanthine + alpha-D-Ribose 1-phosphate (R01863, EC 2.4.2.1). Catalysed by purine-nucleoside/S-methyl-5'-thioadenosine phosphorylase / adenosine deaminase: Hydth_1570.
6) Hypoxanthine => Xanthine. Reaction R01768 or R01769. No gene is listed for this step.
7) Xanthine => Urate. Reaction R02103 or R02107. No gene is listed for this step.

Reaction sequence 7 (genes listed for only part of it):
1) GMP => Guanosine. GMP + H2O <=> Guanosine + Orthophosphate (R01227, EC 3.1.3.5). Catalysed by 5'/3'-nucleotidase: Hydth_0785.
2) Guanosine <=> Guanine. Guanosine + Orthophosphate <=> Guanine + alpha-D-Ribose 1-phosphate (R02147, EC 2.4.2.1). Catalysed by purine-nucleoside/S-methyl-5'-thioadenosine phosphorylase / adenosine deaminase: Hydth_1570.
3) Guanine => Xanthine. Reaction R01676. No gene is listed for this step.
4) Xanthine => Urate. Reaction R02103 or R02107. No gene is listed for this step.

Further reactions:
  Hypoxanthine => IMP. IMP + Diphosphate <=> Hypoxanthine + 5-Phospho-alpha-D-ribose 1-diphosphate (R01132, EC 2.4.2.8). Catalysed by hypoxanthine phosphoribosyltransferase: Hydth_0352.
  dGMP => Deoxyguanosine. dGMP + H2O <=> Deoxyguanosine + Orthophosphate (R01968, EC 3.1.3.5). Catalysed by 5'/3'-nucleotidase: Hydth_0785.
  Guanine => GMP. GMP + Diphosphate <=> Guanine + 5-Phospho-alpha-D-ribose 1-diphosphate (R01229, EC 2.4.2.8). Catalysed by hypoxanthine phosphoribosyltransferase: Hydth_0352.
  dGMP <=> dGDP. ATP + dGMP <=> ADP + dGDP (R02090, EC 2.7.4.8). Catalysed by guanylate kinase: Hydth_0166.
  UMP => Uridine. UMP + H2O <=> Uridine + Orthophosphate (R00963, EC 3.1.3.5). Catalysed by 5'/3'-nucleotidase: Hydth_0785.
  CMP => Cytidine. CMP + H2O <=> Cytidine + Orthophosphate (R00511, EC 3.1.3.5). Catalysed by 5'/3'-nucleotidase: Hydth_0785.
  CMP <=> CDP. ATP + CMP <=> ADP + CDP (R00512, EC 2.7.4.25). Catalysed by CMP/dCMP kinase: Hydth_0791.
  dUMP => dUDP. ATP + dUMP <=> ADP + dUDP (R02098, EC 2.7.4.9). Catalysed by dTMP kinase: Hydth_1657.
  dUMP => Deoxyuridine. dUMP + H2O <=> Deoxyuridine + Orthophosphate (R02102, EC 3.1.3.5). Catalysed by 5'/3'-nucleotidase: Hydth_0785.
  dCMP => Deoxycytidine. dCMP + H2O <=> Deoxycytidine + Orthophosphate (R01664, EC 3.1.3.5). Catalysed by 5'/3'-nucleotidase: Hydth_0785.
  dCMP <=> dCDP. ATP + dCMP <=> ADP + dCDP (R01665, EC 2.7.4.25). Catalysed by CMP/dCMP kinase: Hydth_0791.
  dCTP => dUTP. dCTP + H2O <=> dUTP + Ammonia (R02325, EC 3.5.4.13). Catalysed by dCTP deaminase: Hydth_0955.
  dTMP => Thymidine. dTMP + H2O <=> Thymidine + Orthophosphate (R01569, EC 3.1.3.5). Catalysed by 5'/3'-nucleotidase: Hydth_0785.
  dTTP => dTMP. dTTP + H2O <=> dTMP + Diphosphate (R11323, EC 3.6.1.-). Catalysed by nucleoside triphosphate pyrophosphatase: Hydth_0673.
  Adenosine <=> Adenine. Adenosine + Orthophosphate <=> Adenine + alpha-D-Ribose 1-phosphate (R01561, EC 2.4.2.1). Catalysed by purine-nucleoside/S-methyl-5'-thioadenosine phosphorylase / adenosine deaminase: Hydth_1570.
  Xanthine => Xanthosine 5'-phosphate. Xanthosine 5'-phosphate + Diphosphate <=> Xanthine + 5-Phospho-alpha-D-ribose 1-diphosphate (R02142, EC 2.4.2.8). Catalysed by hypoxanthine phosphoribosyltransferase: Hydth_0352.
  Xanthosine 5'-phosphate => Xanthosine. Xanthosine 5'-phosphate + H2O <=> Xanthosine + Orthophosphate (R02719, EC 3.1.3.5). Catalysed by 5'/3'-nucleotidase: Hydth_0785.
  ATP => ADP. ATP + H2O <=> ADP + Orthophosphate (R00086, EC 3.6.1.15). Catalysed by nucleoside-triphosphatase: Hydth_0822.
  ATP => dATP. ATP + Formate <=> dATP + CO2 + H2O (R11634, EC 1.1.98.6). Catalysed by ribonucleoside-triphosphate reductase (formate): Hydth_0210.
  GTP => dGTP. GTP + Formate <=> dGTP + CO2 + H2O (R11633, EC 1.1.98.6). Catalysed by ribonucleoside-triphosphate reductase (formate): Hydth_0210.
  UTP => UMP. UTP + H2O <=> UMP + Diphosphate (R00662, EC 3.6.1.-). Catalysed by nucleoside triphosphate pyrophosphatase: Hydth_0673.
  UTP => dUTP. UTP + Formate <=> dUTP + CO2 + H2O (R11635, EC 1.1.98.6). Catalysed by ribonucleoside-triphosphate reductase (formate): Hydth_0210.
  CTP => CMP. CTP + H2O <=> CMP + Diphosphate (R00515, EC 3.6.1.-). Catalysed by nucleoside triphosphate pyrophosphatase: Hydth_0673.
  CTP => dCTP. CTP + Formate <=> dCTP + CO2 + H2O (R11636, EC 1.1.98.6). Catalysed by ribonucleoside-triphosphate reductase (formate): Hydth_0210.
  XTP => Xanthosine 5'-phosphate. XTP + H2O <=> Xanthosine 5'-phosphate + Diphosphate (R02720, EC 3.6.1.66). Catalysed by XTP/dITP diphosphohydrolase: Hydth_1854.
  dIDP <=> dITP. ATP + dIDP <=> ADP + dITP (R03530, EC 2.7.4.6). Catalysed by nucleoside-diphosphate kinase: Hydth_0067.
  dITP => 2'-Deoxyinosine 5'-phosphate. dITP + H2O <=> 2'-Deoxyinosine 5'-phosphate + Diphosphate (R03531, EC 3.6.1.66). Catalysed by XTP/dITP diphosphohydrolase: Hydth_1854.
  2'-Deoxyinosine 5'-phosphate => Deoxyinosine. 2'-Deoxyinosine 5'-phosphate + H2O <=> Deoxyinosine + Orthophosphate (R12958, EC 3.1.3.5). Catalysed by 5'/3'-nucleotidase: Hydth_0785.
  IDP <=> ITP. ATP + IDP <=> ADP + ITP (R00722, EC 2.7.4.6). Catalysed by nucleoside-diphosphate kinase: Hydth_0067.
  dAMP <=> dADP. ATP + dAMP <=> ADP + dADP (R01547, EC 2.7.4.3). Catalysed by adenylate kinase: Hydth_0723.
  dAMP => Deoxyadenosine. dAMP + H2O <=> Deoxyadenosine + Orthophosphate (R02088, EC 3.1.3.5). Catalysed by 5'/3'-nucleotidase: Hydth_0785.

This pathway is Nucleotide metabolism - Hydrogenobacter thermophilus.
KEGG pathway hte01232
Class: Pathway map

Modules complete in this genome:
  Adenine ribonucleotide biosynthesis, IMP => ADP,ATP (M00049)
  Guanine ribonucleotide biosynthesis, IMP => GDP,GTP (M00050)
  Pyrimidine ribonucleotide biosynthesis, UMP => UDP/UTP,CDP/CTP (M00052)
  Deoxyribonucleotide biosynthesis, ADP/GDP/CDP/UDP => dATP/dGTP/dCTP/dUTP (M00053)
  Pyrimidine deoxyribonucleotide biosynthesis, UDP => dTTP (M00938)
